Plant polysaccharide degradation in Lactobacillus iners LEAF 3008A a
Subsystem of AGORA2 Lactobacillus iners LEAF 3008A a, a genome-scale metabolic model of Lactobacillus iners LEAF 3008A a, version 2.01. It holds 3 reactions and 4 genes.
Reactions are grouped by the subsystem they have in other AGORA2 strains.

- Digalacturonate + Water <-> 2 D-Galacturonate in the cytoplasm. Digalacturonate hydrolase, encoded by HMPREF9219_RS04110 or WP_006736538.1.
- Water + Sucrose -> D-Fructose + D-glucose in the cytoplasm. sucrose hydrolyzing enzyme (EC 3.2.1.26), encoded by HMPREF9219_RS01900.
- Benzaldehyde cyanohydrin + Vicianose <-> Water + (R)-Vicianin in the cytoplasm. Vicianin hydrolase, encoded by HMPREF9219_RS02210.